Cardiolipin Biosynthesis CL(a-13:0/a-13:0/a-13:0/i-22:0) (SMP0043678, PW044582)

Organism: Homo sapiens
Category: Disease

Summary:
Cardiolipin (CL) is an important component of the inner mitochondrial membrane where it constitutes about 20% of the total lipid composition. It is essential for the optimal function of numerous enzymes that are involved in mitochondrial energy metabolism. (Wikipedia) Cardiolipin biosynthesis occurs mainly in the mitochondria, but there also exists an alternative synthesis route for CDP-diacylglycerol that takes place in the endoplasmic reticulum. This second route may supplement this pathway. All membrane-localized enzymes are coloured dark green in the image. First, dihydroxyacetone phosphate (or glycerone phosphate) from glycolysis is used by the cytosolic enzyme glycerol-3-phosphate dehydrogenase [NAD(+)] to synthesize sn-glycerol 3-phosphate. Second, the mitochondrial outer membrane enzyme glycerol-3-phosphate acyltransferase esterifies an acyl-group to the sn-1 position of sn-glycerol 3-phosphate to form 1-acyl-sn-glycerol 3-phosphate (lysophosphatidic acid or LPA). Third, the enzyme 1-acyl-sn-glycerol-3-phosphate acyltransferase converts LPA into phosphatidic acid (PA or 1,2-diacyl-sn-glycerol 3-phosphate) by esterifying an acyl-group to the sn-2 position of the glycerol backbone. PA is then transferred to the inner mitochondrial membrane to continue cardiolipin synthesis. Fourth, magnesium-dependent phosphatidate cytidylyltransferase catalyzes the conversion of PA into CDP-diacylglycerol. Fifth, CDP-diacylglycerol--glycerol-3-phosphate 3-phosphatidyltransferase synthesizes phosphatidylglycerophosphate (PGP). Sixth, phosphatidylglycerophosphatase and protein-tyrosine phosphatase dephosphorylates PGP to form phosphatidylglycerol (PG). Last, cardiolipin synthase catalyzes the synthesis of cardiolipin by transferring a phosphatidyl group from a second CDP-diacylglycerol to PG. It requires a divalent metal cation cofactor. Newly synthesized cardiolipins undergo remodeling, a process carried out by the enzyme tafazzin. A mutated tafazzin gene disrupts this post-synthetic remodeling and causes Barth syndrome (BTHS), an X-linked human disease (PMID: 16973164). BTHS patients seem to lack acyl specificity and consequently, many potential cardiolipin species can exist (PMID: 16226238).

Proteins:
Phosphatidate cytidylyltransferase 2 (CDS2, O95674); Cardiolipin synthase (CRLS1, Q9UJA2); CDP-diacylglycerol--glycerol-3-phosphate 3-phosphatidyltransferase, mitochondrial (PGS1, Q32NB8); Glycerol-3-phosphate acyltransferase 1, mitochondrial (GPAM, Q9HCL2); Glycerol-3-phosphate dehydrogenase [NAD(+)], cytoplasmic (GPD1, P21695); Phosphatidylglycerophosphatase and protein-tyrosine phosphatase 1 (PTPMT1, Q8WUK0); 1-acyl-sn-glycerol-3-phosphate acyltransferase epsilon (AGPAT5, Q9NUQ2)

Metabolites:
Anteisotridecanoyl-CoA; CDP-DG(a-13:0/a-13:0); CDP-DG(a-13:0/i-22:0); CL(a-13:0/a-13:0/a-13:0/i-22:0); Coenzyme A; Cytidine monophosphate; Cytidine triphosphate; Dihydroxyacetone phosphate; Glycerol 3-phosphate; Hydrogen Ion; LPA(a-13:0/0:0); NAD; NADH; PA(a-13:0/a-13:0); PG(a-13:0/a-13:0); PGP(a-13:0/a-13:0); Phosphate; Pyrophosphate; Water

Reactions:
1. NADH + Dihydroxyacetone phosphate + Hydrogen Ion => NAD + Glycerol 3-phosphate; catalysed by Glycerol-3-phosphate dehydrogenase [NAD(+)], cytoplasmic (GPD1)
2. Anteisotridecanoyl-CoA + Glycerol 3-phosphate => Coenzyme A + LPA(a-13:0/0:0); catalysed by Glycerol-3-phosphate acyltransferase 1, mitochondrial (GPAM)
3. Anteisotridecanoyl-CoA + LPA(a-13:0/0:0) => Coenzyme A + PA(a-13:0/a-13:0); catalysed by 1-acyl-sn-glycerol-3-phosphate acyltransferase epsilon (AGPAT5)
4. Cytidine triphosphate + PA(a-13:0/a-13:0) => CDP-DG(a-13:0/a-13:0) + Pyrophosphate; catalysed by Phosphatidate cytidylyltransferase 2 (CDS2); EC 2.7.7.41
5. CDP-DG(a-13:0/a-13:0) + Glycerol 3-phosphate => Cytidine monophosphate + PGP(a-13:0/a-13:0); catalysed by CDP-diacylglycerol--glycerol-3-phosphate 3-phosphatidyltransferase, mitochondrial (PGS1); EC 2.7.8.5
6. Water + PGP(a-13:0/a-13:0) => Phosphate + PG(a-13:0/a-13:0); catalysed by Phosphatidylglycerophosphatase and protein-tyrosine phosphatase 1 (PTPMT1)
7. CDP-DG(a-13:0/i-22:0) + PG(a-13:0/a-13:0) => Cytidine monophosphate + CL(a-13:0/a-13:0/a-13:0/i-22:0); catalysed by Cardiolipin synthase (CRLS1)

Linked pathways:
Glycolysis via Dihydroxyacetone phosphate

References:
PMID 16678169, PMID 21173190, PMID 22409430, PMID 18238778, PMID 16460752, PMID 24549054, PMID 7772607, PMID 14702039, PMID 17974005